EL (cumbof/muODE): PWY-8072
Organism: an organism or community that the file does not name
6 reactions and 1 gene.

- L-Alanine <=> D-Alanine in the cytosol. alanine racemase (EC 5.1.1.10, 5.1.1.1), encoded by CP001726_1_2781. KEGG R00401; MetaNetX MNXR95693.
- L-Glutamine <=> D-Glutamine in the cytosol. glutamine racemase (EC 5.1.1.10, 5.1.1.1), encoded by CP001726_1_2781. KEGG R00579; MetaNetX MNXR106589.
- L-Serine <=> D-Serine in the cytosol. serine racemase (EC 5.1.1.10, 5.1.1.1), encoded by CP001726_1_2781. KEGG R00589; MetaNetX MNXR104348.
- Ornithine <=> D-Ornithine in the cytosol. ornithine racemase (EC 5.1.1.10, 5.1.1.1), encoded by CP001726_1_2781. KEGG R00672; MetaNetX MNXR106636.
- L-Cysteine <=> D-Cysteine in the cytosol. 2-Amino-3-mercaptopropionic acid racemase (EC 5.1.1.10, 5.1.1.1), encoded by CP001726_1_2781. KEGG R00903; MetaNetX MNXR106740.
- L-Amino acid <=> D-Amino acid in the cytosol. amino-acid racemase (EC 5.1.1.10, 5.1.1.1), encoded by CP001726_1_2781. KEGG R01265; MetaNetX MNXR106895.